One subsystem of AGORA2 Enterococcus faecium UAA1280, a genome-scale metabolic model of Enterococcus faecium UAA1280, version 2.01: 8 reactions and 8 genes.

reaction | equation | compartment | EC | gene rule | PMID
aspartate-semialdehyde dehydrogenase | L-Aspartate 4-semialdehyde + NADP+ + phosphate <=> 4-Phospho-L-aspartate + H+ + NADPH | cytosol | 1.2.1.11 | 1158553.3.481_2.peg | -
aspartate kinase | L-aspartate + ATP <=> 4-Phospho-L-aspartate + ADP | cytosol | 2.7.2.4 | 1158553.3.482.peg | -
glycine cleavage complex | S-Aminomethyldihydrolipoylprotein + 5,6,7,8-Tetrahydrofolate => Dihydrolipolprotein + 5,10-Methylenetetrahydrofolate + Ammonium | cytosol | 2.1.2.10 | unknown gene and UA3_RS02775 | -
glycine-cleavage complex | Dihydrolipolprotein + NAD+ => H+ + Lipoylprotein + NADH | cytosol | 1.8.1.4 | (UA3_RS02775 and unknown genes and UA3_RS02775 and unknown gene) | -
Glycine Hydroxymethyltransferase, Reversible | L-serine + 5,6,7,8-Tetrahydrofolate <=> Glycine + H2O + 5,10-Methylenetetrahydrofolate | cytosol | 2.1.2.1 | 1158553.3.2112.peg | -
glycine C-acetyltransferase | Acetyl-CoA + Glycine <=> L-2-amino-3-oxobutanoic acid + CoA | cytosol | 2.3.1.29 | 1158553.3.1586_4.peg | -
3-Phospho-D-glycerateNAD+ 2-oxidoreductase | 3-Phospho-D-glycerate + NAD+ <=> 3-phosphonatooxypyruvate(3-) + H+ + NADH | cytosol | 1.1.1.95 | 1158553.3.2071.peg or 1158553.3.2799.peg | -
L-threonine dehydrogenase | NAD+ + L-threonine => L-2-amino-3-oxobutanoic acid + H+ + NADH | cytosol | 1.1.1.103 | 1158553.3.1585.peg | -

Genes: 1158553.3.481_2.peg, 1158553.3.482.peg, UA3_RS02775, 1158553.3.2112.peg, 1158553.3.1586_4.peg, 1158553.3.2071.peg, 1158553.3.2799.peg, 1158553.3.1585.peg

Subsystem: Glycine, serine, alanine, and threonine metabolism